Purine conversions in an organism or community that the file does not name
Subsystem of AAA028A23Balanced (celawson87/reverseEcology), a genome-scale metabolic model of an organism or community that the file does not name. It holds 5 reactions and 4 genes.

1. ATP:AMP phosphotransferase (rxn01127), EC 2.7.4.11, 2.7.4.3
   ATP + dAMP ⇌ ADP + dADP  (cytoplasm)
   Genes: kb|g.236164.CDS.217

2. ATP:adenosine 5'-phosphotransferase (rxn00134), EC 2.7.1.20, 2.7.1.74
   ATP + Adenosine ⇌ ADP + AMP  (cytoplasm)
   Genes: kb|g.236164.CDS.302

3. IMP:NAD+ oxidoreductase (rxn00834), EC 1.1.1.205
   NAD + H2O + IMP ⇌ H+ + NADH + XMP  (cytoplasm)
   Genes: kb|g.236164.CDS.189 or kb|g.236164.CDS.629

4. adenylate kinase (Inorganic triphosphate) (rxn10052), EC 2.7.4.3
   H+ + AMP + Triphosphate ⇌ ADP + PPi  (cytoplasm)
   Genes: kb|g.236164.CDS.217

5. ATP:AMP phosphotransferase (rxn00097), EC 2.7.4.3
   ATP + AMP ⇌ 2 ADP  (cytoplasm)
   Genes: kb|g.236164.CDS.217

Genes: kb|g.236164.CDS.217, kb|g.236164.CDS.302, kb|g.236164.CDS.189, kb|g.236164.CDS.629